570508.6 (emmamglass/Bacterial_Pathogens_GENRE_Database): Tryptophan metabolism
Organism: Helicobacter pylori P12
3 reactions and 3 genes.
The model file names no subsystems; reactions are grouped by the subsystem or pathway that their identifiers have in BiGG, VMH, KEGG or MetaCyc, so a group may be only a fragment of its pathway.
Gene identifiers with a prefix, such as hpp:HPP12_0875, appear to be sequence matches in KEGG and can belong to other species.

- 2 3-Hydroxyanthranilate + 4 O2 -> 2 O2- + Cinnavalininate + 2 H2O2 + 2 H+ in the cytosol. Hydorogen-peroxide:hydrogen-peroxide oxidoreductase (EC 1.11.1.21, 1.11.1.6), encoded by hpp:HPP12_0875 or hpp:HPP12_0492.
- Indole-3-acetamide + H2O -> Indoleacetate + NH3 in the cytosol. Indole Acetamide Hydrolase (EC 3.5.1.4), encoded by hpa:HPAG1_0296.
- indol -> Indoleacetate in the cytosol. R08609 (EC 2.5.1.-), no gene assigned.

Genes: hpp:HPP12_0875, hpp:HPP12_0492, hpa:HPAG1_0296